Pathway: 2-Oxocarboxylic acid metabolism - Oxalobacter aliiformigenes
KEGG pathway oal01210
Organism: Oxalobacter aliiformigenes (Prokaryotes > Bacteria > Betaproteobacteria > Oxalobacter)
The steps and any description are KEGG's general ones. This genome's genes are matched to them by orthology.
Class: Pathway map

2-Oxocarboxylic acids, also called 2-oxo acids and alpha-keto acids, are the most elementary set of metabolites that includes pyruvate (2-oxopropanoate), 2-oxobutanoate, oxaloacetate (2-oxosuccinate) and 2-oxoglutarate. This diagram illustrates the architecture of chain extension and modification reaction modules for 2-oxocarboxylic acids. The chain extension module RM001 is a tricarboxylic pathway where acetyl-CoA derived carbon is used to extend the chain length by one. The chain modification modules RM002 (including RM032) and RM033, together with a reductive amination step (RC00006 or RC00036), generate basic and branched-chain amino acids, respectively. The modification module RM030 is used in the biosynthesis of glucosinolates, a class of plant secondary metabolites, for conversion to oxime followed by addition of thio-glucose moiety. Furthermore, the chain extension from 2-oxoadipate to 2-oxosuberate is followed by coenzyme B biosynthesis in methonogenic archaea.

[Valine/isoleucine biosynthesis, pyruvate => valine / 2-oxobutanoate => isoleucine (module M00019, complete in this genome)]
Step 1: Pyruvate => (S)-2-Acetolactate. (S)-2-Acetolactate + CO2 <=> 2 Pyruvate (R00226, EC 2.2.1.6). Catalysed by acetolactate synthase I/II/III large subunit: NB647_02700, NB647_09920; acetolactate synthase I/III small subunit: ilvN (NB647_09925).
Step 2: (S)-2-Acetolactate <=> 3-Hydroxy-3-methyl-2-oxobutanoic acid (R05071, EC 1.1.1.86). Catalysed by ketol-acid reductoisomerase: ilvC (NB647_09930).
Step 3: 3-Hydroxy-3-methyl-2-oxobutanoic acid => (R)-2,3-Dihydroxy-3-methylbutanoate. (R)-2,3-Dihydroxy-3-methylbutanoate + NADP+ <=> 3-Hydroxy-3-methyl-2-oxobutanoic acid + NADPH + H+ (R04440, EC 1.1.1.86). Catalysed by ketol-acid reductoisomerase: ilvC.
  Alternative to steps 2-3: (S)-2-Acetolactate => (R)-2,3-Dihydroxy-3-methylbutanoate. (R)-2,3-Dihydroxy-3-methylbutanoate + NADP+ <=> (S)-2-Acetolactate + NADPH + H+ (R04439, EC 1.1.1.86). Catalysed by ketol-acid reductoisomerase: ilvC.
Step 4: (R)-2,3-Dihydroxy-3-methylbutanoate => 3-Methyl-2-oxobutanoic acid. (R)-2,3-Dihydroxy-3-methylbutanoate <=> 3-Methyl-2-oxobutanoic acid + H2O (R04441, EC 4.2.1.9). Catalysed by dihydroxy-acid dehydratase: ilvD (NB647_10300).
Step 5: 3-Methyl-2-oxobutanoic acid <=> L-Valine. L-Valine + 2-Oxoglutarate <=> 3-Methyl-2-oxobutanoic acid + L-Glutamate (R01214, EC 2.6.1.42). Catalysed by branched-chain amino acid aminotransferase: NB647_08275.
Step 6: New starting compound: 2-Oxobutanoate => (S)-2-Aceto-2-hydroxybutanoate. Pyruvate + 2-Oxobutanoate <=> (S)-2-Aceto-2-hydroxybutanoate + CO2 (R08648, EC 2.2.1.6). Catalysed by acetolactate synthase I/II/III large subunit: NB647_02700, NB647_09920; acetolactate synthase I/III small subunit: ilvN.
Step 7: (S)-2-Aceto-2-hydroxybutanoate <=> (R)-3-Hydroxy-3-methyl-2-oxopentanoate (R05069, EC 1.1.1.86). Catalysed by ketol-acid reductoisomerase: ilvC.
Step 8: (R)-3-Hydroxy-3-methyl-2-oxopentanoate => (R)-2,3-Dihydroxy-3-methylpentanoate. (R)-2,3-Dihydroxy-3-methylpentanoate + NADP+ <=> (R)-3-Hydroxy-3-methyl-2-oxopentanoate + NADPH + H+ (R05068, EC 1.1.1.86). Catalysed by ketol-acid reductoisomerase: ilvC.
Step 9: (R)-2,3-Dihydroxy-3-methylpentanoate => (S)-3-Methyl-2-oxopentanoic acid. (R)-2,3-Dihydroxy-3-methylpentanoate <=> (S)-3-Methyl-2-oxopentanoic acid + H2O (R05070, EC 4.2.1.9). Catalysed by dihydroxy-acid dehydratase: ilvD.
Step 10: (S)-3-Methyl-2-oxopentanoic acid <=> L-Isoleucine. L-Isoleucine + 2-Oxoglutarate <=> (S)-3-Methyl-2-oxopentanoic acid + L-Glutamate (R02199, EC 2.6.1.42). Catalysed by branched-chain amino acid aminotransferase: NB647_08275.

[Citrate cycle, first carbon oxidation, oxaloacetate => 2-oxoglutarate (module M00010, complete in this genome)]
Step 1: Oxaloacetate + Acetyl-CoA => Citrate. Citrate + CoA <=> Acetyl-CoA + H2O + Oxaloacetate (R00351, EC 2.3.3.1). Catalysed by citrate synthase: gltA (NB647_04380).
Step 2: Citrate => Isocitrate. Citrate <=> cis-Aconitate + H2O (R01325, EC 4.2.1.3). Catalysed by aconitate hydratase A / 2-methylisocitrate dehydratase: acnA (NB647_09180). Then: Isocitrate <=> cis-Aconitate + H2O (R01900, EC 4.2.1.3). Catalysed by aconitate hydratase A / 2-methylisocitrate dehydratase: acnA. Alternatively: Citrate <=> Isocitrate (R01324, EC 4.2.1.3). Catalysed by aconitate hydratase A / 2-methylisocitrate dehydratase: acnA.
Step 3: Isocitrate => 2-Oxoglutarate. Isocitrate + NADP+ <=> Oxalosuccinate + NADPH + H+ (R01899, EC 1.1.1.42). Catalysed by isocitrate dehydrogenase: icd (NB647_00905). Then: Oxalosuccinate <=> 2-Oxoglutarate + CO2 (R00268, EC 1.1.1.42). Catalysed by isocitrate dehydrogenase: icd. Alternatively: Isocitrate + NADP+ <=> 2-Oxoglutarate + CO2 + NADPH + H+ (R00267, EC 1.1.1.42). Catalysed by isocitrate dehydrogenase: icd.

[Leucine biosynthesis, 2-oxoisovalerate => 2-oxoisocaproate (module M00432, complete in this genome)]
Step 1: 3-Methyl-2-oxobutanoic acid + Acetyl-CoA => alpha-Isopropylmalate. alpha-Isopropylmalate + CoA <=> Acetyl-CoA + 3-Methyl-2-oxobutanoic acid + H2O (R01213, EC 2.3.3.13). Catalysed by 2-isopropylmalate synthase: NB647_09475.
Step 2: alpha-Isopropylmalate => (2R,3S)-3-Isopropylmalate. alpha-Isopropylmalate <=> 2-Isopropylmaleate + H2O (R03968, EC 4.2.1.33). Catalysed by 3-isopropylmalate/(R)-2-methylmalate dehydratase large subunit: leuC (NB647_03255); 3-isopropylmalate/(R)-2-methylmalate dehydratase small subunit: leuD (NB647_03265). Then: (2R,3S)-3-Isopropylmalate <=> 2-Isopropylmaleate + H2O (R04001, EC 4.2.1.33). Catalysed by 3-isopropylmalate/(R)-2-methylmalate dehydratase large subunit: leuC; 3-isopropylmalate/(R)-2-methylmalate dehydratase small subunit: leuD.
Step 3: (2R,3S)-3-Isopropylmalate => 4-Methyl-2-oxopentanoate. (2R,3S)-3-Isopropylmalate + NAD+ <=> (2S)-2-Isopropyl-3-oxosuccinate + NADH + H+ (R04426, EC 1.1.1.85). Catalysed by 3-isopropylmalate dehydrogenase: leuB (NB647_03270). Then: 4-Methyl-2-oxopentanoate + CO2 <=> (2S)-2-Isopropyl-3-oxosuccinate (R01652). Non-enzymatic.

[Ornithine biosynthesis, glutamate => ornithine (module M00028, partly present)]
Step 1: L-Glutamate => N-Acetyl-L-glutamate. Acetyl-CoA + L-Glutamate <=> CoA + N-Acetyl-L-glutamate (R00259, EC 2.3.1.1). Catalysed by glutamate N-acetyltransferase / amino-acid N-acetyltransferase: argJ (NB647_01910); amino-acid N-acetyltransferase: argA (NB647_09515).
Step 2: N-Acetyl-L-glutamate => N-Acetyl-L-glutamate 5-phosphate. ATP + N-Acetyl-L-glutamate <=> ADP + N-Acetyl-L-glutamate 5-phosphate (R02649, EC 2.7.2.8). Catalysed by acetylglutamate kinase: argB (NB647_01045).
Step 3: N-Acetyl-L-glutamate 5-phosphate => N-Acetyl-L-glutamate 5-semialdehyde. N-Acetyl-L-glutamate 5-semialdehyde + Orthophosphate + NADP+ <=> N-Acetyl-L-glutamate 5-phosphate + NADPH + H+ (R03443, EC 1.2.1.38). Catalysed by N-acetyl-gamma-glutamyl-phosphate reductase: argC (NB647_09835).
Step 4: N-Acetyl-L-glutamate 5-semialdehyde => N-Acetylornithine. Reaction R02283. No gene is listed for this step.
Step 5: N-Acetylornithine => L-Ornithine. N-Acetylornithine + L-Glutamate <=> L-Ornithine + N-Acetyl-L-glutamate (R02282, EC 2.3.1.35). Catalysed by glutamate N-acetyltransferase / amino-acid N-acetyltransferase: argJ.

[Isoleucine biosynthesis, pyruvate => 2-oxobutanoate (module M00535, partly present)]
Step 1: Pyruvate => (R)-2-Methylmalate. Reaction R07399. No gene is listed for this step.
Step 2: (R)-2-Methylmalate => 2-Methylmaleate. (R)-2-Methylmalate <=> 2-Methylmaleate + H2O (R03896, EC 4.2.1.35). Catalysed by 3-isopropylmalate/(R)-2-methylmalate dehydratase large subunit: leuC; 3-isopropylmalate/(R)-2-methylmalate dehydratase small subunit: leuD.
Step 3: 2-Methylmaleate => D-erythro-3-Methylmalate. 2-Methylmaleate + H2O <=> D-erythro-3-Methylmalate (R03898, EC 4.2.1.35). Catalysed by 3-isopropylmalate/(R)-2-methylmalate dehydratase large subunit: leuC; 3-isopropylmalate/(R)-2-methylmalate dehydratase small subunit: leuD.
Step 4: D-erythro-3-Methylmalate => 2-Oxobutanoate. 2-Oxobutanoate + CO2 + NADH + H+ <=> D-erythro-3-Methylmalate + NAD+ (R00994, EC 1.1.1.85). Catalysed by 3-isopropylmalate dehydrogenase: leuB.

[Further reactions]
  L-Aspartate => 4-Phospho-L-aspartate. ATP + L-Aspartate <=> ADP + 4-Phospho-L-aspartate (R00480, EC 2.7.2.4). Catalysed by aspartate kinase: NB647_09355.
  4-Phospho-L-aspartate => L-Aspartate 4-semialdehyde. L-Aspartate 4-semialdehyde + Orthophosphate + NADP+ <=> 4-Phospho-L-aspartate + NADPH + H+ (R02291, EC 1.2.1.11). Catalysed by aspartate-semialdehyde dehydrogenase: asd (NB647_03275).
  2-Oxoglutarate <=> L-Glutamate. L-Alanine + 2-Oxoglutarate <=> Pyruvate + L-Glutamate (R00258, EC 2.6.1.2). Catalysed by alanine-synthesizing transaminase: NB647_07780.
  2-Oxoglutarate => Succinyl-CoA. 2-Oxoglutarate + CoA + NAD+ <=> Succinyl-CoA + CO2 + NADH + H+ (R08549, EC 1.2.1.105). Catalysed by 2-oxoglutarate dehydrogenase E1 component: NB647_04390; dihydrolipoyl dehydrogenase: lpdA (NB647_02070), lpdA (NB647_04400); 2-oxoglutarate dehydrogenase E2 component (dihydrolipoamide succinyltransferase): odhB (NB647_04395).
  2-Oxoadipate => Glutaryl-CoA. 2-Oxoadipate + CoA + NAD+ <=> Glutaryl-CoA + CO2 + NADH + H+ (R01933, EC 1.2.1.-). Catalysed by dihydrolipoyl dehydrogenase: lpdA; 2-oxoglutarate dehydrogenase E2 component (dihydrolipoamide succinyltransferase): odhB.
  2-Oxoadipate <=> L-2-Aminoadipate. L-2-Aminoadipate + 2-Oxoglutarate <=> 2-Oxoadipate + L-Glutamate (R01939, EC 2.6.1.39). Catalysed by 2-aminoadipate transaminase: NB647_08280.
  Pyruvate => Acetyl-CoA. Pyruvate + CoA + NAD+ <=> Acetyl-CoA + CO2 + NADH + H+ (R00209, EC 1.2.1.104). Catalysed by pyruvate dehydrogenase E1 component: aceE (NB647_02060); dihydrolipoyl dehydrogenase: lpdA; pyruvate dehydrogenase E2 component (dihydrolipoyllysine-residue acetyltransferase): aceF (NB647_02065).
  3-Methyl-2-oxobutanoic acid => 2-Methylpropanoyl-CoA. 3-Methyl-2-oxobutanoic acid + CoA + NAD+ <=> 2-Methylpropanoyl-CoA + CO2 + NADH + H+ (R01210, EC 1.2.1.25). Catalysed by dihydrolipoyl dehydrogenase: lpdA.
  2-Oxobutanoate <=> (S)-2-Aminobutanoate. (S)-2-Aminobutanoate + 2-Oxoglutarate <=> 2-Oxobutanoate + L-Glutamate (R10991, EC 2.6.1.42). Catalysed by branched-chain amino acid aminotransferase: NB647_08275.
  (S)-3-Methyl-2-oxopentanoic acid => (S)-2-Methylbutanoyl-CoA. (S)-3-Methyl-2-oxopentanoic acid + CoA + NAD+ <=> (S)-2-Methylbutanoyl-CoA + CO2 + NADH + H+ (R03171, EC 1.2.1.25). Catalysed by dihydrolipoyl dehydrogenase: lpdA.
  alpha-Isopropylmalate => (2R,3S)-3-Isopropylmalate. (2R,3S)-3-Isopropylmalate <=> alpha-Isopropylmalate (R10170, EC 4.2.1.33). Catalysed by 3-isopropylmalate/(R)-2-methylmalate dehydratase large subunit: leuC; 3-isopropylmalate/(R)-2-methylmalate dehydratase small subunit: leuD.
  (2R,3S)-3-Isopropylmalate => 4-Methyl-2-oxopentanoate. (2R,3S)-3-Isopropylmalate + NAD+ <=> 4-Methyl-2-oxopentanoate + CO2 + NADH + H+ (R10052, EC 1.1.1.85). Catalysed by 3-isopropylmalate dehydrogenase: leuB.
  4-Methyl-2-oxopentanoate <=> L-Leucine. L-Leucine + 2-Oxoglutarate <=> 4-Methyl-2-oxopentanoate + L-Glutamate (R01090, EC 2.6.1.42). Catalysed by branched-chain amino acid aminotransferase: NB647_08275.
  4-Methyl-2-oxopentanoate => 3-Methylbutanoyl-CoA. 4-Methyl-2-oxopentanoate + CoA + NAD+ <=> 3-Methylbutanoyl-CoA + CO2 + NADH + H+ (R01651, EC 1.2.1.25). Catalysed by dihydrolipoyl dehydrogenase: lpdA.
  L-Alanine <=> Pyruvate. L-Alanine + Glyoxylate <=> Pyruvate + Glycine (R00369, EC 2.6.1.44, 2.6.1.-). Catalysed by alanine-glyoxylate transaminase / serine-glyoxylate transaminase / serine-pyruvate transaminase: NB647_00815, NB647_02445; 2-aminoadipate transaminase: NB647_08280.
  2-(2'-Methylthio)ethylmalic acid <=> 3-(2'-Methylthio)ethylmalic acid (R08620, EC 4.2.1.170). Catalysed by 3-isopropylmalate/(R)-2-methylmalate dehydratase large subunit: leuC.
  Links 2-Oxo-5-methylthiopentanoic acid and Homomethionine. 2-Oxo-5-methylthiopentanoic acid + L-Amino acid <=> Homomethionine + 2-Oxo acid (R08622, EC 2.6.1.-). Catalysed by branched-chain amino acid aminotransferase: NB647_08275.
  2-(3'-Methylthio)propylmalic acid <=> 3-(3'-Methylthio)propylmalic acid (R08624, EC 4.2.1.170). Catalysed by 3-isopropylmalate/(R)-2-methylmalate dehydratase large subunit: leuC.
  Links 2-Oxo-6-methylthiohexanoic acid and Dihomomethionine. 2-Oxo-6-methylthiohexanoic acid + L-Amino acid <=> Dihomomethionine + 2-Oxo acid (R08626, EC 2.6.1.-). Catalysed by branched-chain amino acid aminotransferase: NB647_08275.
  2-(4'-Methylthio)butylmalic acid <=> 3-(4'-Methylthio)butylmalic acid (R08628, EC 4.2.1.170). Catalysed by 3-isopropylmalate/(R)-2-methylmalate dehydratase large subunit: leuC.
  2-(5'-Methylthio)pentylmalic acid <=> 3-(5'-Methylthio)pentylmalic acid (R08634, EC 4.2.1.170). Catalysed by 3-isopropylmalate/(R)-2-methylmalate dehydratase large subunit: leuC.
  2-(6'-Methylthio)hexylmalic acid <=> 3-(6'-Methylthio)hexylmalic acid (R08641, EC 4.2.1.170). Catalysed by 3-isopropylmalate/(R)-2-methylmalate dehydratase large subunit: leuC.
  2-(7'-Methylthio)heptylmalic acid <=> 3-(7'-Methylthio)heptylmalic acid (R08645, EC 4.2.1.170). Catalysed by 3-isopropylmalate/(R)-2-methylmalate dehydratase large subunit: leuC.

[Modules complete in this genome]
  Valine/isoleucine biosynthesis, pyruvate => valine / 2-oxobutanoate => isoleucine (M00019)
  Citrate cycle, first carbon oxidation, oxaloacetate => 2-oxoglutarate (M00010)
  Leucine biosynthesis, 2-oxoisovalerate => 2-oxoisocaproate (M00432)
  Pyruvate oxidation, pyruvate => acetyl-CoA (M00307)

[Related pathways]
  Citrate cycle (TCA cycle); Arginine biosynthesis; Alanine, aspartate and glutamate metabolism; Glycine, serine and threonine metabolism; Cysteine and methionine metabolism; Valine, leucine and isoleucine biosynthesis; Lysine biosynthesis; Lysine degradation; Pyruvate metabolism; Propanoate metabolism; Methane metabolism
